Stickland reaction in Clostridioides difficile QCD 63q42
Subsystem of AGORA2 Clostridioides difficile QCD 63q42, a genome-scale metabolic model of Clostridioides difficile QCD 63q42, version 2.01. It holds 5 reactions.

1. Betaine reductase, EC 1.21.4.4
   glycine betaine + 2 H+ + NADH + phosphate => Acetyl phosphate + H2O + NAD+ + trimethylamine  (cytosol)

2. Glycine reductase, EC 1.21.4.2
   Glycine + 2 H+ + NADH + phosphate => Acetyl phosphate + H2O + NAD+ + Ammonium  (cytosol)

3. L-isoleucine Stickland reaction, second step
   3-methyl-2-oxopentanoate + H2O + NAD+ => 2-methylbutyrate + CO2 + H+ + NADH  (cytosol)

4. L-leucine Stickland reaction, second step
   4-methyl-2-oxopentanoate + H2O + NAD+ => CO2 + H+ + Isovalerate, 3-Methylbutanoate + NADH  (cytosol)

5. L-valine Stickland reaction, second step
   3-methyl-2-oxobutanoate + H2O + NAD+ => CO2 + H+ + Isobutyrate, 2-Methylpropanoate + NADH  (cytosol)